Lactobacillus reuteri 100-23 (Tjmoutinho/Lactobacillus): Reactions with no subsystem (part 1 of 2)
Organism: Limosilactobacillus reuteri subsp. rodentium
279 reactions and 200 genes.

- 24 UDP-glucose + Palmitoyllipoteichoic acid (n=24), linked, unsubstituted <=> 24 UDP + Palmitoyllipoteichoic acid (n=24), linked, glucose substituted in the cytosol. palmitoyl-lipoteichoic acid synthesis (n=24), linked, glucose substituted (EC 2.4.1.52), encoded by 349123_._13_._peg_._1958 or 349123_._13_._peg_._1959.
- CoA + Myristoyl-ACP <=> Myristoyl-CoA + ACP in the cytosol. [Acyl-carrier-protein] acetyltransferase, encoded by 349123_._13_._peg_._841 or 349123_._13_._peg_._842.
- CoA + H+ + Octodecanoyl-ACP <=> strcoa + ACP in the cytosol. stearyl-ACP:[acyl-carrier-protein] transferase (EC 2.3.1.3), encoded by 349123_._13_._peg_._841 or 349123_._13_._peg_._842.
- CoA + 2 H+ + 13-methyl-tetra-decanoyl-ACP <=> fa3coa + ACP in the cytosol. 13-methyl-tetra-decanoyl-ACP:[acyl-carrier-protein] transferase (EC 2.3.1.0), encoded by 349123_._13_._peg_._841 or 349123_._13_._peg_._842.
- 2-Methylbutyryl-CoA + ACP <=> CoA + H+ + 2-methylbutyryl-ACP in the cytosol. 2-methylbutanoyl-CoA:[acyl-carrier-protein] transferase (EC 2.3.1.0), encoded by 349123_._13_._peg_._841 or 349123_._13_._peg_._842.
- Malonyl-acyl-carrierprotein- + 2-methylbutyryl-ACP => CO2 + ACP + 4-methyl-3-oxo-hexanoyl-ACP in the cytosol. 4-methyl-3-oxo-hexanoyl-ACP:malonyl-[acyl-carrier-protein] C-acyltransferase (decarboxylating) (EC 2.3.1.0), encoded by 349123_._13_._peg_._839.
- Isobutyryl-CoA + ACP <=> CoA + H+ + isobutyryl-ACP in the cytosol. 2-methylpropionyl-CoA:[acyl-carrier-protein] transferase (EC 2.3.1.0), encoded by 349123_._13_._peg_._841 or 349123_._13_._peg_._842.
- Malonyl-acyl-carrierprotein- + isobutyryl-ACP => CO2 + ACP + 4-methyl-3-oxo-pentanoyl-ACP in the cytosol. 2-methylpropionyl-ACP:malonyl-[acyl-carrier-protein] C-acyltransferase (decarboxylating) (EC 2.3.1.0), encoded by 349123_._13_._peg_._839.
- CoA + 2 H+ + 14-methyl-hexa-decanoyl-ACP <=> fa12coa + ACP in the cytosol. 14-methyl-hexa-decanoyl-ACP:[acyl-carrier-protein] transferase (EC 2.3.1.0), encoded by 349123_._13_._peg_._841 or 349123_._13_._peg_._842.
- Glycerol-3-phosphate + fa12coa => CoA + 1-anteisoheptadecanoyl-sn-glycerol 3-phosphate in the cytosol. anteisoheptadecanoyl-glycerol-3-phosphate O-acyltransferase (EC 2.3.1.15), no gene assigned.
- fa12coa + 1-anteisoheptadecanoyl-sn-glycerol 3-phosphate => CoA + H+ + 1,2-dianteisoheptadecanoyl-sn-glycerol 3-phosphate in the cytosol. anteisoheptadecanoyl-1-acylglycerol-3-phosphate O-acyltransferase (EC 2.3.1.51), no gene assigned.
- ATP + 1,2-Dianteisoheptadecanoyl-sn-glycerol <=> ADP + 1,2-dianteisoheptadecanoyl-sn-glycerol 3-phosphate in the cytosol. anteisoheptadecanoyl-Diacylglycerol kinase (EC 2.7.1.107), encoded by 349123_._13_._peg_._56.
- CTP + 1,2-dianteisoheptadecanoyl-sn-glycerol 3-phosphate <=> PPi + H+ + CDP-1,2-dianteisoheptadecanoylglycerol in the cytosol. anteisoheptadecanoyl-phosphatidate cytidylyltransferase (EC 2.7.7.41), encoded by 349123_._13_._peg_._2.
- Glycerol-3-phosphate + CDP-1,2-dianteisoheptadecanoylglycerol <=> CMP + Dianteisoheptadecanoylphosphatidylglycerophosphate in the cytosol. anteisoheptadecanoyl-CDPdiacylglycerol:sn-glycerol-3-phosphate 3-phosphatidyltransferase (EC 2.7.8.5), encoded by 349123_._13_._peg_._589.
- H2O + Dianteisoheptadecanoylphosphatidylglycerophosphate => Phosphate + H+ + Dianteisoheptadecanoylphosphatidylglycerol in the cytosol. anteisoheptadecanoyl-Phosphatidylglycerophosphate phosphohydrolase (EC 3.1.3.27), no gene assigned.
- 2 Dianteisoheptadecanoylphosphatidylglycerol => Glycerol + Anteisoheptadecanoylcardiolipin (B. subtilis) in the cytosol. anteisoheptadecanoyl-cardiolipin synthase, no gene assigned.
- H2O + Glycerophosphoglycerol <=> H+ + Glycerol-3-phosphate + Glycerol in the cytosol. Glycerophosphodiester phosphodiesterase (Glycerophosphoglycerol) (EC 3.1.4.46), encoded by 349123_._13_._peg_._1948.
- Glycerol-3-phosphate + CDP-1,2-diisopentadecanoylglycerol <=> CMP + Diisopentadecanoylphosphatidylglycerophosphate in the cytosol. isopentadecanoyl-CDPdiacylglycerol:sn-glycerol-3-phosphate 3-phosphatidyltransferase (EC 2.7.8.5), encoded by 349123_._13_._peg_._589.
- Glycerol-3-phosphate + CDP-1,2-dianteisopentadecanoylglycerol <=> CMP + Dianteisopentadecanoylphosphatidylglycerophosphate in the cytosol. anteisopentadecanoyl-CDPdiacylglycerol:sn-glycerol-3-phosphate 3-phosphatidyltransferase (EC 2.7.8.5), encoded by 349123_._13_._peg_._589.
- Glycerol-3-phosphate + CDP-1,2-dihexadecanoylglycerol <=> CMP + Phosphatidylglycerophosphate dihexadecanoyl in the cytosol. Phosphatidylglycerol synthase (n-C16:0) (EC 2.7.8.5), encoded by 349123_._13_._peg_._589.
- Glycerol-3-phosphate + CDP-1,2-dioctadec-11-enoylglycerol <=> CMP + Phosphatidylglycerophosphate dioctadec-11-enoyl in the cytosol. Phosphatidylglycerol synthase (n-C18:1) (EC 2.7.8.5), encoded by 349123_._13_._peg_._589.
- Glycerol-3-phosphate + CDP-1,2-diisohexadecanoylglycerol <=> CMP + Diisohexadecanoylphosphatidylglycerophosphate in the cytosol. isohexadecanoyl-CDPdiacylglycerol:sn-glycerol-3-phosphate 3-phosphatidyltransferase (EC 2.7.8.5), encoded by 349123_._13_._peg_._589.
- Glycerol-3-phosphate + CDP-1,2-dioctadecanoylglycerol <=> CMP + Phosphatidylglycerophosphate dioctadecanoyl in the cytosol. Phosphatidylglycerol synthase (n-C18:0) (EC 2.7.8.5), encoded by 349123_._13_._peg_._589.
- Glycerol-3-phosphate + CDP-1,2-ditetradec-7-enoylglycerol <=> CMP + Phosphatidylglycerophosphate ditetradec-7-enoyl in the cytosol. Phosphatidylglycerol synthase (n-C14:1) (EC 2.7.8.5), encoded by 349123_._13_._peg_._589.
- Glycerol-3-phosphate + CDP-1,2-ditetradecanoylglycerol <=> CMP + Phosphatidylglycerophosphate ditetradecanoyl in the cytosol. Phosphatidylglycerol synthase (n-C14:0) (EC 2.7.8.5), encoded by 349123_._13_._peg_._589.
- Glycerol-3-phosphate + CDP-1,2-diisoheptadecanoylglycerol <=> CMP + Diisoheptadecanoylphosphatidylglycerophosphate in the cytosol. isoheptadecanoyl-CDPdiacylglycerol:sn-glycerol-3-phosphate 3-phosphatidyltransferase (EC 2.7.8.5), encoded by 349123_._13_._peg_._589.
- H2O + Diisoheptadecanoylphosphatidylglycerophosphate => Phosphate + H+ + Diisoheptadecanoylphosphatidylglycerol in the cytosol. isoheptadecanoyl-Phosphatidylglycerophosphate phosphohydrolase (EC 3.1.3.27), no gene assigned.
- 2 Diisoheptadecanoylphosphatidylglycerol => Glycerol + Isoheptadecanoylcardiolipin (B. subtilis) in the cytosol. isoheptadecanoyl-cardiolipin synthase, no gene assigned.
- 41.2914 ATP + 0.00793966 NAD + 0.00793966 NADP + 0.00793966 CoA + 0.00793966 FAD + 0.00793966 Pyridoxal phosphate + 0.00793966 S-Adenosyl-L-methionine + 0.261005 L-Glutamate + 0.00793966 Heme + 0.00793966 Mn2+ + 0.409331 Glycine + 0.00793966 Zn2+ + 0.267561 L-Alanine + 0.0424026 GTP + 0.323695 L-Lysine + 0.148326 L-Aspartate + 0.00793966 GSH + 0.00793966 Sulfate + 0.193398 L-Arginine + 0.0261242 CTP + 0.261005 L-Glutamine + 0.216753 L-Serine + 0.00793966 TPP + 0.00793966 Cu2+ + 0.113498 L-Methionine + 0.0282247 UTP + 0.00793966 Ca2+ + 0.0544956 L-Tryptophan + 0.176189 L-Phenylalanine + 41.257 H+ + 0.11104 L-Tyrosine + 0.056954 L-Cysteine + 0.00793966 Tetrahydrofolate + 0.00793966 Cl- + 0.34746 L-Leucine + 0.0164672 dATP + 0.00793966 Putrescine + 0.0819482 L-Histidine + 0.161028 L-Proline + 0.148326 L-Asparagine + 0.00793966 Co2+ + 0.307716 L-Valine + 0.186842 L-Threonine + 0.00793966 Calomide + 0.00793966 10-Formyltetrahydrofolate + 0.00793966 K+ + 0.00793966 Riboflavin + 0.0104093 dGTP + 0.00793966 Mg + 0.00793966 Spermidine + 0.270429 L-Isoleucine + 0.00793966 5-Methyltetrahydrofolate + 0.0104093 dCTP + 0.0164672 TTP + 0.00793966 Siroheme + 0.00180606 Bactoprenyl diphosphate + 0.00793966 Fe2+ + 0.00793966 fe3 + 0.00180606 tcam + 0.00793966 ACP + 0.00793966 2-Demethylmenaquinone 8 + 0.00793966 Menaquinone 8 + 0.00858713 phosphatidylethanolamine dioctadecanoyl + 0.00858713 Phosphatidylglycerol dioctadecanoyl + 0.00793966 Ubiquinone-8 + 0.00180606 Peptidoglycan polymer (n subunits) + 0.00180606 glycerol teichoic acid (n=45), linked, unsubstituted + 0.00180606 glycerol teichoic acid (n=45), linked, D-ala substituted + 0.00180606 glycerol teichoic acid (n=45), linked, glucose substituted + 0.00858713 Diisoheptadecanoylphosphatidylethanolamine + 0.00858713 Dianteisoheptadecanoylphosphatidylethanolamine + 0.00858713 Diisoheptadecanoylphosphatidylglycerol + 0.00858713 Dianteisoheptadecanoylphosphatidylglycerol + 0.00180606 Stearoyllipoteichoic acid (n=24), linked, unsubstituted + 0.00180606 Isoheptadecanoyllipoteichoic acid (n=24), linked, unsubstituted + 0.00180606 Anteisoheptadecanoyllipoteichoic acid (n=24), linked, unsubstituted + 0.00180606 Stearoyllipoteichoic acid (n=24), linked, glucose substituted + 0.00180606 Isoheptadecanoyllipoteichoic acid (n=24), linked, glucose substituted + 0.00180606 Anteisoheptadecanoyllipoteichoic acid (n=24), linked, glucose substituted + 0.00180606 Stearoyllipoteichoic acid (n=24), linked, N-acetyl-D-glucosamine + 0.00180606 Isoheptadecanoyllipoteichoic acid (n=24), linked, N-acetyl-D-glucosamine + 0.00180606 Anteisoheptadecanoyllipoteichoic acid (n=24), linked, N-acetyl-D-glucosamine + 0.00180606 Stearoyllipoteichoic acid (n=24), linked, D-alanine substituted + 0.00180606 Isoheptadecanoyllipoteichoic acid (n=24), linked, D-alanine substituted + 0.00180606 Anteisoheptadecanoyllipoteichoic acid (n=24), linked, D-alanine substituted + 0.00858713 Stearoylcardiolipin (B. subtilis) + 0.00858713 Isoheptadecanoylcardiolipin (B. subtilis) + 0.00858713 Anteisoheptadecanoylcardiolipin (B. subtilis) + Protein biosynthesis + DNA replication + RNA transcription => 45.354 H2O + 41.257 ADP + 41.2491 Phosphate + 0.184899 PPi + 0.00793966 Dimethylbenzimidazole + 0.00793966 Cobinamide + Biomass + 0.00793966 apo-ACP + 0.00722423 Peptidoglycan polymer (n-1 subunits) in the cytosol. GramPositiveBiomass auto biomass, no gene assigned.
- Undecaprenyl-diphospho-N-acetylmuramoyl--N-acetylglucosamine-L-ala-D-glu-meso-2-6-diaminopimeloyl-D-ala-D-ala + Peptidoglycan polymer (n-1 subunits) <=> Bactoprenyl diphosphate + Peptidoglycan polymer (n subunits) in the cytosol. Peptidoglycan subunit synthesis, encoded by 349123_._13_._peg_._1134 or 349123_._13_._peg_._282.
- Prenol-45n teichoic acid-alanine substituted + Peptidoglycan polymer (n-1 subunits) => H+ + Undecaprenylphosphate + glycerol teichoic acid (n=45), linked, D-ala substituted in the cytosol. Teichoic acid (D-alanine substituted) export (EC 3.6.3.40), no gene assigned.
- Prenol-45n teichoic acid-glucose substituted + Peptidoglycan polymer (n-1 subunits) => H+ + Undecaprenylphosphate + glycerol teichoic acid (n=45), linked, glucose substituted in the cytosol. Teichoic acid (glucose substituted) export (EC 3.6.3.40), no gene assigned.
- Prenol-45n teichoic acid + Peptidoglycan polymer (n-1 subunits) => H+ + Undecaprenylphosphate + glycerol teichoic acid (n=45), linked, unsubstituted in the cytosol. Teichoic acid (unsubstituted) export (EC 3.6.3.40), no gene assigned.
- Glycerol-3-phosphate + CDP-1,2-diisotetradecanoylglycerol <=> CMP + Diisotetradecanoylphosphatidylglycerophosphate in the cytosol. isotetradecanoyl-CDPdiacylglycerol:sn-glycerol-3-phosphate 3-phosphatidyltransferase (EC 2.7.8.5), encoded by 349123_._13_._peg_._589.
- Glycerol-3-phosphate + CDP-1,2-didodecanoylglycerol <=> CMP + Phosphatidylglycerophosphate didodecanoyl in the cytosol. Phosphatidylglycerol synthase (n-C12:0) (EC 2.7.8.5), encoded by 349123_._13_._peg_._589.
- Glycerol-3-phosphate + CDP-1,2-dihexadec-9-enoylglycerol <=> CMP + Phosphatidylglycerophosphate dihexadec-9-enoyl in the cytosol. Phosphatidylglycerol synthase (n-C16:1) (EC 2.7.8.5), encoded by 349123_._13_._peg_._589.
- Glycerol-3-phosphate + fa11coa => CoA + 1-isoheptadecanoyl-sn-glycerol 3-phosphate in the cytosol. isoheptadecanoyl-glycerol-3-phosphate O-acyltransferase (EC 2.3.1.15), no gene assigned.
- fa11coa + 1-isoheptadecanoyl-sn-glycerol 3-phosphate => CoA + H+ + 1,2-diisoheptadecanoyl-sn-glycerol 3-phosphate in the cytosol. isoheptadecanoyl-1-acylglycerol-3-phosphate O-acyltransferase (EC 2.3.1.51), no gene assigned.
- ATP + 1,2-Diisoheptadecanoyl-sn-glycerol <=> ADP + 1,2-diisoheptadecanoyl-sn-glycerol 3-phosphate in the cytosol. isoheptadecanoyl-Diacylglycerol kinase (EC 2.7.1.107), encoded by 349123_._13_._peg_._56.
- CTP + 1,2-diisoheptadecanoyl-sn-glycerol 3-phosphate <=> PPi + H+ + CDP-1,2-diisoheptadecanoylglycerol in the cytosol. isoheptadecanoyl-phosphatidate cytidylyltransferase (EC 2.7.7.41), encoded by 349123_._13_._peg_._2.
- L-Serine + CDP-1,2-diisoheptadecanoylglycerol => CMP + 2 H+ + Diisoheptadecanoylphosphatidylserine in the cytosol. isoheptadecanoyl-CDPdiacylglycerol-serine O-phosphatidyltransferase (EC 2.7.8.8), no gene assigned.
- 2 H+ + Diisoheptadecanoylphosphatidylserine => CO2 + Diisoheptadecanoylphosphatidylethanolamine in the cytosol. isoheptadecanoyl-phosphatidylserine decarboxylase (EC 4.1.1.65), no gene assigned.
- 2 H+ + Glycerol-3-phosphate + ocdca => H2O + 2-octadecanoyl-sn-glycerol 3-phosphate in the cytosol. Lysophospholipase L2 (2-acylglycerophosphotidate, n-C18:0) (EC 3.1.1.5), no gene assigned.
- H+ + ocdca + 2-octadecanoyl-sn-glycerol 3-phosphate => H2O + 1,2-dioctadecanoyl-sn-glycerol 3-phosphate in the cytosol. Phospholipase A1 (phosphatidate, n-C18:0) (periplasm) (EC 3.1.1.32), no gene assigned.
- CTP + 1,2-dioctadecanoyl-sn-glycerol 3-phosphate <=> PPi + H+ + CDP-1,2-dioctadecanoylglycerol in the cytosol. CDP-diacylglycerol synthetase (n-C18:0) (EC 2.7.7.41), encoded by 349123_._13_._peg_._2.
- ATP + 1,2-Diacyl-sn-glycerol dioctadecanoyl <=> ADP + 1,2-dioctadecanoyl-sn-glycerol 3-phosphate in the cytosol. diacylglycerol kinase (n-C18:0) (EC 2.7.1.107), encoded by 349123_._13_._peg_._56.
- L-Serine + CDP-1,2-dianteisoheptadecanoylglycerol => CMP + 2 H+ + Dianteisoheptadecanoylphosphatidylserine in the cytosol. anteisoheptadecanoyl-CDPdiacylglycerol-serine O-phosphatidyltransferase (EC 2.7.8.8), no gene assigned.
- 2 H+ + Dianteisoheptadecanoylphosphatidylserine => CO2 + Dianteisoheptadecanoylphosphatidylethanolamine in the cytosol. anteisoheptadecanoyl-phosphatidylserine decarboxylase (EC 4.1.1.65), no gene assigned.
- CoA + 2 H+ + 12-methyl-tetra-decanoyl-ACP <=> fa4coa + ACP in the cytosol. 12-methyl-tetra-decanoyl-ACP:[acyl-carrier-protein] transferase (EC 2.3.1.0), encoded by 349123_._13_._peg_._841 or 349123_._13_._peg_._842.
- CoA + 2 H+ + 12-methyl-tridecanoyl-ACP <=> fa1coa + ACP in the cytosol. 12-methyl-tridecanoyl-ACP:[acyl-carrier-protein] transferase (EC 2.3.1.0), encoded by 349123_._13_._peg_._841 or 349123_._13_._peg_._842.
- CoA + 2 H+ + 15-methyl-hexa-decanoyl-ACP <=> fa11coa + ACP in the cytosol. 15-methyl-hexa-decanoyl-ACP:[acyl-carrier-protein] transferase (EC 2.3.1.0), encoded by 349123_._13_._peg_._841 or 349123_._13_._peg_._842.
- CoA + 2 H+ + 14-methyl-pentadecanoyl-ACP <=> fa6coa + ACP in the cytosol. 14-methyl-pentadecanoyl-ACP:[acyl-carrier-protein] transferase (EC 2.3.1.0), encoded by 349123_._13_._peg_._841 or 349123_._13_._peg_._842.
- Isovaleryl-CoA + ACP <=> CoA + H+ + isovaleryl-ACP in the cytosol. 3-methylbutanoyl-CoA:[acyl-carrier-protein] transferase (EC 2.3.1.0), encoded by 349123_._13_._peg_._841 or 349123_._13_._peg_._842.
- Malonyl-acyl-carrierprotein- + isovaleryl-ACP => CO2 + ACP + 5-methyl-3-oxo-hexanoyl-ACP in the cytosol. 3-methylbutanoyl-ACP:malonyl-[acyl-carrier-protein] C-acyltransferase (decarboxylating) (EC 2.3.1.0), encoded by 349123_._13_._peg_._839.
- NADPH + H+ + 5-methyl-3-oxo-hexanoyl-ACP => NADP + 5-methyl-3-hydroxy-hexanoyl-ACP in the cytosol. 5-methyl-3-oxo-hexanoyl-ACP:NADP+ oxidoreductase (EC 1.1.1.0), no gene assigned.
- 5-methyl-3-hydroxy-hexanoyl-ACP => H2O + 5-methyl-trans-hex-2-enoyl-ACP in the cytosol. 5-methyl-3-hydroxy-hexanoyl-ACP hydro-lyase (EC 4.2.1.0), no gene assigned.
- NADH + H+ + 5-methyl-trans-hex-2-enoyl-ACP => NAD + 5-methyl-hexanoyl-ACP in the cytosol. 5-methyl-trans-hex-2-enoyl-ACP:NAD+ oxidoreductase (A-specific) (EC 1.3.1.0), encoded by 349123_._13_._peg_._850.
- Malonyl-acyl-carrierprotein- + 5-methyl-hexanoyl-ACP => CO2 + ACP + 7-methyl-3-oxo-octanoyl-ACP in the cytosol. 5-methyl-hexanoyl-ACP:malonyl-[acyl-carrier-protein] C-acyltransferase (decarboxylating) (EC 2.3.1.0), encoded by 349123_._13_._peg_._839.
- NADPH + H+ + 7-methyl-3-oxo-octanoyl-ACP => NADP + 7-methyl-3-hydroxy-octanoyl-ACP in the cytosol. 7-methyl-3-oxo-octanoyl-ACP:NADP+ oxidoreductase (EC 1.1.1.0), no gene assigned.
- 7-methyl-3-hydroxy-octanoyl-ACP => H2O + 7-methyl-trans-oct-2-enoyl-ACP in the cytosol. 7-methyl-3-hydroxy-octanoyl-ACP hydro-lyase (EC 4.2.1.0), no gene assigned.
- NADH + H+ + 7-methyl-trans-oct-2-enoyl-ACP => NAD + 7-methyl-octanoyl-ACP in the cytosol. 7-methyl-trans-oct-2-enoyl-ACP:NAD+ oxidoreductase (A-specific) (EC 1.3.1.0), encoded by 349123_._13_._peg_._850.
- Malonyl-acyl-carrierprotein- + 7-methyl-octanoyl-ACP => CO2 + ACP + 9-methyl-3-oxo-decanoyl-ACP in the cytosol. 7-methyl-octanoyl-ACP:malonyl-[acyl-carrier-protein] C-acyltransferase (decarboxylating) (EC 2.3.1.0), encoded by 349123_._13_._peg_._839.
- NADPH + H+ + 9-methyl-3-oxo-decanoyl-ACP => NADP + 9-methyl-3-hydroxy-decanoyl-ACP in the cytosol. 9-methyl-3-oxo-decanoyl-ACP:NADP+ oxidoreductase (EC 1.1.1.0), no gene assigned.
- 9-methyl-3-hydroxy-decanoyl-ACP => H2O + 9-methyl-trans-dec-2-enoyl-ACP in the cytosol. 9-methyl-3-hydroxy-decanoyl-ACP hydro-lyase (EC 4.2.1.0), no gene assigned.
- NADH + H+ + 9-methyl-trans-dec-2-enoyl-ACP => NAD + 9-methyl-decanoyl-ACP in the cytosol. 9-methyl-trans-dec-2-enoyl-ACP:NAD+ oxidoreductase (A-specific) (EC 1.3.1.0), encoded by 349123_._13_._peg_._850.
- Malonyl-acyl-carrierprotein- + 9-methyl-decanoyl-ACP => CO2 + ACP + 11-methyl-3-oxo-dodecanoyl-ACP in the cytosol. 9-methyl-decanoyl-ACP:malonyl-[acyl-carrier-protein] C-acyltransferase (decarboxylating) (EC 2.3.1.0), encoded by 349123_._13_._peg_._839.
- NADPH + H+ + 11-methyl-3-oxo-dodecanoyl-ACP => NADP + 11-methyl-3-hydroxy-dodecanoyl-ACP in the cytosol. 11-methyl-3-oxo-dodecanoyl-ACP:NADP+ oxidoreductase (EC 1.1.1.0), no gene assigned.
- 11-methyl-3-hydroxy-dodecanoyl-ACP => H2O + 11-methyl-trans-dodec-2-enoyl-ACP in the cytosol. 11-methyl-3-hydroxy-dodecanoyl-ACP hydro-lyase (EC 4.2.1.0), no gene assigned.
- NADH + H+ + 11-methyl-trans-dodec-2-enoyl-ACP => NAD + 11-methyl-dodecanoyl-ACP in the cytosol. 11-methyl-trans-dodec-2-enoyl-ACP:NAD+ oxidoreductase (A-specific) (EC 1.3.1.0), encoded by 349123_._13_._peg_._850.
- Malonyl-acyl-carrierprotein- + 11-methyl-dodecanoyl-ACP => CO2 + ACP + 13-methyl-3-oxo-tetra-decanoyl-ACP in the cytosol. 11-methyl-dodecanoyl-ACP:malonyl-[acyl-carrier-protein] C-acyltransferase (decarboxylating) (EC 2.3.1.0), encoded by 349123_._13_._peg_._839.
- NADPH + H+ + 13-methyl-3-oxo-tetra-decanoyl-ACP => NADP + 13-methyl-3-hydroxy-tetra-decanoyl-ACP in the cytosol. 13-methyl-3-oxo-tetra-decanoyl-ACP:NADP+ oxidoreductase (EC 1.1.1.0), no gene assigned.
- 13-methyl-3-hydroxy-tetra-decanoyl-ACP => H2O + 13-methyl-trans-tetra-dec-2-enoyl-ACP in the cytosol. 13-methyl-3-hydroxy-tetra-decanoyl-ACP hydro-lyase (EC 4.2.1.0), no gene assigned.
- NADH + H+ + 13-methyl-trans-tetra-dec-2-enoyl-ACP => NAD + 13-methyl-tetra-decanoyl-ACP in the cytosol. 13-methyl-trans-tetra-dec-2-enoyl-ACP:NAD+ oxidoreductase (A-specific) (EC 1.3.1.0), encoded by 349123_._13_._peg_._850.
- Malonyl-acyl-carrierprotein- + 13-methyl-tetra-decanoyl-ACP => CO2 + ACP + 15-methyl-3-oxo-hexa-decanoyl-ACP in the cytosol. 13-methyl-tetra-decanoyl-ACP:malonyl-[acyl-carrier-protein] C-acyltransferase (decarboxylating) (EC 2.3.1.0), encoded by 349123_._13_._peg_._839.
- NADPH + H+ + 15-methyl-3-oxo-hexa-decanoyl-ACP => NADP + 15-methyl-3-hydroxy-hexa-decanoyl-ACP in the cytosol. 15-methyl-3-oxo-hexa-decanoyl-ACP:NADP+ oxidoreductase (EC 1.1.1.0), no gene assigned.
- 15-methyl-3-hydroxy-hexa-decanoyl-ACP => H2O + 15-methyl-trans-hexa-dec-2-enoyl-ACP in the cytosol. 15-methyl-3-hydroxy-hexa-decanoyl-ACP hydro-lyase (EC 4.2.1.0), no gene assigned.
- NADH + H+ + 15-methyl-trans-hexa-dec-2-enoyl-ACP => NAD + 15-methyl-hexa-decanoyl-ACP in the cytosol. 15-methyl-trans-hexa-dec-2-enoyl-ACP:NAD+ oxidoreductase (A-specific) (EC 1.3.1.0), encoded by 349123_._13_._peg_._850.
- NADPH + H+ + 4-methyl-3-oxo-hexanoyl-ACP => NADP + 4-methyl-3-hydroxy-hexanoyl-ACP in the cytosol. 4-methyl-3-oxo-hexanoyl-ACP:NADP+ oxidoreductase (EC 1.1.1.0), no gene assigned.
- 4-methyl-3-hydroxy-hexanoyl-ACP => H2O + 4-methyl-trans-hex-2-enoyl-ACP in the cytosol. 4-methyl-3-hydroxy-hexanoyl-ACP hydro-lyase (EC 4.2.1.0), no gene assigned.
- NADH + H+ + 4-methyl-trans-hex-2-enoyl-ACP => NAD + 4-methyl-hexanoyl-ACP in the cytosol. 4-methyl-trans-hex-2-enoyl-ACP:NAD+ oxidoreductase (A-specific) (EC 1.3.1.0), encoded by 349123_._13_._peg_._850.
- Malonyl-acyl-carrierprotein- + 4-methyl-hexanoyl-ACP => CO2 + ACP + 6-methyl-3-oxo-octanoyl-ACP in the cytosol. 4-methyl-hexanoyl-ACP:malonyl-[acyl-carrier-protein] C-acyltransferase (decarboxylating) (EC 2.3.1.0), encoded by 349123_._13_._peg_._839.
- NADPH + H+ + 6-methyl-3-oxo-octanoyl-ACP => NADP + 6-methyl-3-hydroxy-octanoyl-ACP in the cytosol. 6-methyl-3-oxo-octanoyl-ACP:NADP+ oxidoreductase (EC 1.1.1.0), no gene assigned.
- 6-methyl-3-hydroxy-octanoyl-ACP => H2O + 6-methyl-trans-oct-2-enoyl-ACP in the cytosol. 6-methyl-3-hydroxy-octanoyl-ACP hydro-lyase (EC 4.2.1.0), no gene assigned.
- NADH + H+ + 6-methyl-trans-oct-2-enoyl-ACP => NAD + 6-methyl-octanoyl-ACP in the cytosol. 6-methyl-trans-oct-2-enoyl-ACP:NAD+ oxidoreductase (A-specific) (EC 1.3.1.0), encoded by 349123_._13_._peg_._850.
- Malonyl-acyl-carrierprotein- + 6-methyl-octanoyl-ACP => CO2 + ACP + 8-methyl-3-oxo-decanoyl-ACP in the cytosol. 6-methyl-octanoyl-ACP:malonyl-[acyl-carrier-protein] C-acyltransferase (decarboxylating) (EC 2.3.1.0), encoded by 349123_._13_._peg_._839.
- NADPH + H+ + 8-methyl-3-oxo-decanoyl-ACP => NADP + 8-methyl-3-hydroxy-decanoyl-ACP in the cytosol. 8-methyl-3-oxo-decanoyl-ACP:NADP+ oxidoreductase (EC 1.1.1.0), no gene assigned.
- 8-methyl-3-hydroxy-decanoyl-ACP => H2O + 8-methyl-trans-dec-2-enoyl-ACP in the cytosol. 8-methyl-3-hydroxy-decanoyl-ACP hydro-lyase (EC 4.2.1.0), no gene assigned.
- NADH + H+ + 8-methyl-trans-dec-2-enoyl-ACP => NAD + 8-methyl-decanoyl-ACP in the cytosol. 8-methyl-trans-dec-2-enoyl-ACP:NAD+ oxidoreductase (A-specific) (EC 1.3.1.0), encoded by 349123_._13_._peg_._850.
- Malonyl-acyl-carrierprotein- + 8-methyl-decanoyl-ACP => CO2 + ACP + 10-methyl-3-oxo-dodecanoyl-ACP in the cytosol. 8-methyl-decanoyl-ACP:malonyl-[acyl-carrier-protein] C-acyltransferase (decarboxylating) (EC 2.3.1.0), encoded by 349123_._13_._peg_._839.
- NADPH + H+ + 10-methyl-3-oxo-dodecanoyl-ACP => NADP + 10-methyl-3-hydroxy-dodecanoyl-ACP in the cytosol. 10-methyl-3-oxo-dodecanoyl-ACP:NADP+ oxidoreductase (EC 1.1.1.0), no gene assigned.
- 10-methyl-3-hydroxy-dodecanoyl-ACP => H2O + 10-methyl-trans-dodec-2-enoyl-ACP in the cytosol. 10-methyl-3-hydroxy-dodecanoyl-ACP hydro-lyase (EC 4.2.1.0), no gene assigned.
- NADH + H+ + 10-methyl-trans-dodec-2-enoyl-ACP => NAD + 10-methyl-dodecanoyl-ACP in the cytosol. 10-methyl-trans-dodec-2-enoyl-ACP:NAD+ oxidoreductase (A-specific) (EC 1.3.1.0), encoded by 349123_._13_._peg_._850.
- Malonyl-acyl-carrierprotein- + 10-methyl-dodecanoyl-ACP => CO2 + ACP + 12-methyl-3-oxo-tetra-decanoyl-ACP in the cytosol. 10-methyl-dodecanoyl-ACP:malonyl-[acyl-carrier-protein] C-acyltransferase (decarboxylating) (EC 2.3.1.0), encoded by 349123_._13_._peg_._839.
- NADPH + H+ + 12-methyl-3-oxo-tetra-decanoyl-ACP => NADP + 12-methyl-3-hydroxy-tetra-decanoyl-ACP in the cytosol. 12-methyl-3-oxo-tetra-decanoyl-ACP:NADP+ oxidoreductase (EC 1.1.1.0), no gene assigned.
- 12-methyl-3-hydroxy-tetra-decanoyl-ACP => H2O + 12-methyl-trans-tetra-dec-2-enoyl-ACP in the cytosol. 12-methyl-3-hydroxy-tetra-decanoyl-ACP hydro-lyase (EC 4.2.1.0), no gene assigned.
- NADH + H+ + 12-methyl-trans-tetra-dec-2-enoyl-ACP => NAD + 12-methyl-tetra-decanoyl-ACP in the cytosol. 12-methyl-trans-tetra-dec-2-enoyl-ACP:NAD+ oxidoreductase (A-specific) (EC 1.3.1.0), encoded by 349123_._13_._peg_._850.
- Malonyl-acyl-carrierprotein- + 12-methyl-tetra-decanoyl-ACP => CO2 + ACP + 14-methyl-3-oxo-hexa-decanoyl-ACP in the cytosol. 12-methyl-tetra-decanoyl-ACP:malonyl-[acyl-carrier-protein] C-acyltransferase (decarboxylating) (EC 2.3.1.0), encoded by 349123_._13_._peg_._839.
- NADPH + H+ + 14-methyl-3-oxo-hexa-decanoyl-ACP => NADP + 14-methyl-3-hydroxy-hexa-decanoyl-ACP in the cytosol. 14-methyl-3-oxo-hexa-decanoyl-ACP:NADP+ oxidoreductase (EC 1.1.1.0), no gene assigned.
- 14-methyl-3-hydroxy-hexa-decanoyl-ACP => H2O + 14-methyl-trans-hexa-dec-2-enoyl-ACP in the cytosol. 14-methyl-3-hydroxy-hexa-decanoyl-ACP hydro-lyase (EC 4.2.1.0), no gene assigned.
- NADH + H+ + 14-methyl-trans-hexa-dec-2-enoyl-ACP => NAD + 14-methyl-hexa-decanoyl-ACP in the cytosol. 14-methyl-trans-hexa-dec-2-enoyl-ACP:NAD+ oxidoreductase (A-specific) (EC 1.3.1.0), encoded by 349123_._13_._peg_._850.
- => DNA replication in the cytosol. DNA replication, encoded by (349123_._13_._peg_._1886 or 349123_._13_._peg_._92) and 349123_._13_._peg_._1104 and 349123_._13_._peg_._1375 and 349123_._13_._peg_._1879 and 349123_._13_._peg_._1880 and 349123_._13_._peg_._1883 and 349123_._13_._peg_._1884 and 349123_._13_._peg_._189 and 349123_._13_._peg_._203 and 349123_._13_._peg_._207 and 349123_._13_._peg_._208 and 349123_._13_._peg_._378 and 349123_._13_._peg_._384 and 349123_._13_._peg_._68 and 349123_._13_._peg_._705 and 349123_._13_._peg_._73 and 349123_._13_._peg_._74 and 349123_._13_._peg_._949 and 349123_._13_._peg_._964.
- H2O + gly-asp-L <=> Glycine + L-Aspartate in the cytosol. aminopeptidase (EC 3.4.13.18), encoded by 349123_._13_._peg_._1307 or 349123_._13_._peg_._979.
- H2O + Gly-Phe <=> Glycine + L-Phenylalanine in the cytosol. Gly-Phe aminopeptidase (EC 3.4.11.2), encoded by 349123_._13_._peg_._1307 or 349123_._13_._peg_._979.
- H2O + L-alanylglycine <=> Glycine + L-Alanine in the cytosol. aminopeptidase (EC 3.4.13.18), encoded by 349123_._13_._peg_._1307 or 349123_._13_._peg_._979.
- H2O + Gly-Tyr <=> Glycine + L-Tyrosine in the cytosol. Gly-Try aminopeptidase (EC 3.4.11.2), encoded by 349123_._13_._peg_._1307 or 349123_._13_._peg_._979.
- H2O + Gly-Gln <=> Glycine + L-Glutamine in the cytosol. aminopeptidase (EC 3.4.13.18), encoded by 349123_._13_._peg_._1307 or 349123_._13_._peg_._979.
- H2O + Gly-Cys <=> Glycine + L-Cysteine in the cytosol. Gly-Cys aminopeptidase (EC 3.4.11.2), encoded by 349123_._13_._peg_._1307 or 349123_._13_._peg_._979.
- H2O + gly-glu-L <=> L-Glutamate + Glycine in the cytosol. methionyl aminopeptidase, encoded by 349123_._13_._peg_._1307 or 349123_._13_._peg_._979.
- ATP + L-Glutamate + 10-Formyltetrahydrofolate => ADP + Phosphate + H+ + 10-Formyl-THF-L-glutamate in the cytosol. 10-Formyltetrahydrofolate:L-glutamate ligase (ADP-forming) (EC 6.3.2.12, 6.3.2.17), encoded by (349123_._13_._peg_._1143 or 349123_._13_._peg_._578) and (349123_._13_._peg_._1143 or 349123_._13_._peg_._578).
- H2O + ala-L-glu-L <=> L-Glutamate + L-Alanine in the cytosol. methionyl aminopeptidase, encoded by 349123_._13_._peg_._1307 or 349123_._13_._peg_._979.
- 2-Oxoglutarate + 4-Hydroxy-L-glutamate <=> L-Glutamate + 4-Hydroxy-2-oxoglutarate in the cytosol. 4-Hydroxy-L-glutamate:2-oxoglutarate aminotransferase (EC 2.6.1.23), encoded by 349123_._13_._peg_._1306 or 349123_._13_._peg_._1865 or 349123_._13_._peg_._679.
- ATP + L-Glutamate + H+ <=> ADP + L-Glutamyl 1-phosphate in the cytosol. ATP:L-glutamate 1-phosphotransferase (EC 2.7.2.13), encoded by 349123_._13_._peg_._449.
- H2O + ala-L-Thr-L <=> L-Alanine + L-Threonine in the cytosol. methionyl aminopeptidase, encoded by 349123_._13_._peg_._1307 or 349123_._13_._peg_._979.
- H2O + Ala-Gln <=> L-Alanine + L-Glutamine in the cytosol. aminopeptidase (EC 3.4.13.18), encoded by 349123_._13_._peg_._1307 or 349123_._13_._peg_._979.
- H2O + ala-L-asp-L <=> L-Alanine + L-Aspartate in the cytosol. aminopeptidase (EC 3.4.13.18), encoded by 349123_._13_._peg_._1307 or 349123_._13_._peg_._979.
- H2O + Ala-His <=> L-Alanine + L-Histidine in the cytosol. aminopeptidase (EC 3.4.13.18), encoded by 349123_._13_._peg_._1307 or 349123_._13_._peg_._979.
- H2O + H+ + met-L-ala-L <=> L-Alanine + L-Methionine in the cytosol. methionyl aminopeptidase, encoded by 349123_._13_._peg_._1307 or 349123_._13_._peg_._979.
- H2O + Gly-Met <=> Glycine + L-Methionine in the cytosol. aminopeptidase (EC 3.4.13.18), encoded by 349123_._13_._peg_._1307 or 349123_._13_._peg_._979.
- H2O + Gly-Leu <=> Glycine + L-Leucine in the cytosol. Gly-Leu aminopeptidase (EC 3.4.11.2), encoded by 349123_._13_._peg_._1307 or 349123_._13_._peg_._979.
- H2O + Glycodeoxycholate <=> Glycine + Deoxycholate in the cytosol. Glycodeoxycholate amidohydrolase (EC 3.5.1.24), encoded by 349123_._13_._peg_._1157 or 349123_._13_._peg_._1380.
- H2O + gly-asn-L <=> Glycine + L-Asparagine in the cytosol. methionyl aminopeptidase, encoded by 349123_._13_._peg_._1307 or 349123_._13_._peg_._979.
- H2O + Taurodeoxycholate <=> Taurine + Deoxycholate in the cytosol. Taurodeoxycholate amidohydrolase (EC 3.5.1.24), encoded by 349123_._13_._peg_._1157 or 349123_._13_._peg_._1380.
- ATP + L-Tyrosine + L-Cysteine + 1-deoxy-D-xylulose5-phosphate => H2O + CO2 + PPi + AMP + L-Alanine + 2 H+ + 4-Methyl-5--2-phosphoethyl-thiazole + 4-Hydroxy-benzylalcohol in the cytosol. thiazole phosphate synthesis, encoded by 349123_._13_._peg_._665.
- ATP + Guanidinoethyl methyl phosphate <=> ADP + H+ + N'-Phosphoguanidinoethyl methyl phosphate in the cytosol. ATP:guanidinoethyyl-methyl-phosphate phosphotransferase (EC 2.7.3.7), encoded by 349123_._13_._peg_._389.
- Succinylbenzoyl-CoA => CoA + 1-4-Dihydroxy-2-naphthoate in the cytosol. O-Succinylbenzoyl-CoA 1,4-dihydroxy-2-naphthoate-lyase (EC 4.1.3.36), encoded by 349123_._13_._peg_._244.
- ATP + H+ + ribose-5-phosphate <=> ADP + Ribose 1,5-bisphosphate in the cytosol. ATP:D-ribose-5-phosphate 1-phosphotransferase (EC 2.7.1.18), encoded by 349123_._13_._peg_._518.
- 24 UDP-glucose + Isopentadecanoyllipoteichoic acid (n=24), linked, unsubstituted <=> 24 UDP + Isopentadecanoyllipoteichoic acid (n=24), linked, glucose substituted in the cytosol. isopentadecanoyl-lipoteichoic acid synthesis (n=24), linked, glucose substituted (EC 2.4.1.52), encoded by 349123_._13_._peg_._1958 or 349123_._13_._peg_._1959.
- CMP-N-acetylneuraminate + GT1a <=> CMP + H+ + GQ1 in the cytosol. rxn03463 (EC 2.4.99.8), encoded by 349123_._13_._peg_._972.
- H2O + LACT <=> D-Glucose + Galactose in the cytosol. Lactose galactohydrolase (EC 3.2.1.108, 3.2.1.23), encoded by 349123_._13_._peg_._336 or (349123_._13_._peg_._2188 or 349123_._13_._peg_._2189) or 349123_._13_._peg_._337 or (349123_._13_._peg_._2188 or 349123_._13_._peg_._2189).
- H2O + Maltopentaose <=> D-Glucose + Maltotetraose in the cytosol. Maltodextrin glucosidase (maltopentaose), encoded by 349123_._13_._peg_._1961.
- H2O + Maltohexaose <=> D-Glucose + Maltopentaose in the cytosol. Maltodextrin glucosidase (maltohexaose), encoded by 349123_._13_._peg_._1961.
- H2O + Maltotetraose <=> D-Glucose + Amylotriose in the cytosol. Maltodextrin glucosidase (maltotetraose), encoded by 349123_._13_._peg_._1961.
- D-Glucose <=> D-Fructose in the cytosol. D-glucose aldose-ketose-isomerase (EC 5.3.1.5), encoded by 349123_._13_._peg_._492 or 349123_._13_._peg_._482.
- ATP + D-Fructose <=> ADP + H+ + D-fructose-6-phosphate in the cytosol. ATP:D-fructose 6-phosphotransferase (EC 2.7.1.1, 2.7.1.4), encoded by 349123_._13_._peg_._267.
- ITP + D-fructose-6-phosphate <=> H+ + IDP + D-fructose-1,6-bisphosphate in the cytosol. ITP:D-fructose-6-phosphate 1-phosphotransferase (EC 2.7.1.11), encoded by 349123_._13_._peg_._1156 or 349123_._13_._peg_._1432.
- UTP + D-fructose-6-phosphate <=> UDP + H+ + D-fructose-1,6-bisphosphate in the cytosol. UTP:D-fructose-6-phosphate 1-phosphotransferase (EC 2.7.1.11), encoded by 349123_._13_._peg_._1156 or 349123_._13_._peg_._1432.
- ADP + D-fructose-6-phosphate <=> AMP + 2 H+ + D-fructose-1,6-bisphosphate in the cytosol. ADP:D-fructose-6-phosphate 1-phosphotransferase (EC 2.7.1.146), encoded by 349123_._13_._peg_._1153 or 349123_._13_._peg_._466.
- CTP + D-fructose-6-phosphate <=> H+ + CDP + D-fructose-1,6-bisphosphate in the cytosol. CTP:D-fructose-6-phosphate 1-phosphotransferase (EC 2.7.1.11), encoded by 349123_._13_._peg_._1156 or 349123_._13_._peg_._1432.